filtered-Reactions.tbl (DriesClose/Validation-PaRMMoSaHN): reductive acetyl coenzyme A pathway I (homoacetogenic bacteria)
Organism: an organism or community that the file does not name
5 reactions and 8 genes.

- NADP + Formate → CO2 + NADPH in the cytosol. Formate:NADP+ oxidoreductase (EC 1.17.1.10), encoded by OCPOBL_03960 and (OCPOBL_18810 or OCPOBL_26950).
- ATP + Formate + Tetrahydrofolate → ADP + Phosphate + 10-Formyltetrahydrofolate in the cytosol. Formate:tetrahydrofolate ligase (ADP-forming) (EC 6.3.4.3), encoded by OCPOBL_15075.
- 2 H+ + Acetyl-CoA + Corrinoid ⇌ CoA + CO + Methylcorrinoid in the cytosol. acetyl-CoA:corrinoid protein O-acetyltransferase (EC 2.3.1.169), encoded by OCPOBL_05550.
- H2O + 2 Oxidizedferredoxin + CO ⇌ CO2 + 3 H+ + 2 Reducedferredoxin in the cytosol. carbon-monoxide,water:ferredoxin oxidoreductase (EC 1.2.7.4), encoded by OCPOBL_05540 or OCPOBL_06090 or OCPOBL_06965.
- H+ + Acetyl-CoA + H4MPT → CoA + CO + 5-Methyl-H4MPT in the cytosol. carbon monoxide dehydrogenase/acetyl-CoA synthase (CODH/ACS) (EC 2.3.1.169), encoded by OCPOBL_05540 or OCPOBL_06090 or OCPOBL_06965 or OCPOBL_05550.